Starch and sucrose metabolism - Acinetobacter baumannii TCDC-AB0715
KEGG pathway abd00500
Organism: Acinetobacter baumannii TCDC-AB0715 (Prokaryotes > Bacteria > other Gammaproteobacteria > Acinetobacter)
Projected from a reference pathway through KEGG orthologs, so not all of it need apply to this organism.
Class: Metabolism > Carbohydrate metabolism

## Reactions
* D-Glucose 1-phosphate => UDP-glucose. UTP + D-Glucose 1-phosphate <=> Diphosphate + UDP-glucose (R00289, EC 2.7.7.9). Catalysed by UTP--glucose-1-phosphate uridylyltransferase: ABTW07_0096.
* D-Glucose 1-phosphate <=> D-Glucose 6-phosphate (R08639, EC 5.4.2.2). Catalysed by phosphomannomutase / phosphoglucomutase: ABTW07_0867.
* D-Glucose 6-phosphate <=> D-Fructose 6-phosphate (R00771, EC 5.3.1.9). Catalysed by glucose-6-phosphate isomerase: ABTW07_0098.
* UDP-glucose + D-Glucose 6-phosphate => alpha,alpha'-Trehalose 6-phosphate. UDP-glucose + alpha-D-Glucose 6-phosphate <=> UDP + alpha,alpha'-Trehalose 6-phosphate (R02737, EC 2.4.1.15). Catalysed by trehalose 6-phosphate synthase: ABTW07_0792.
* alpha,alpha'-Trehalose 6-phosphate => alpha,alpha-Trehalose. alpha,alpha'-Trehalose 6-phosphate + H2O <=> alpha,alpha-Trehalose + Orthophosphate (R02778, EC 3.1.3.12). Catalysed by trehalose 6-phosphate phosphatase: ABTW07_0793.
